Cardiolipin Biosynthesis CL(11:0/11:0/i-22:0/i-24:0) (SMP0257369)

Organism: Mus musculus
Category: Metabolite Pathway / Metabolic

Description
Cardiolipin (CL) is an important component of the inner mitochondrial membrane where it constitutes about 20% of the total lipid composition. It is essential for the optimal function of numerous enzymes that are involved in mitochondrial energy metabolism (Wikipedia). Cardiolipin biosynthesis occurs mainly in the mitochondria, but there also exists an alternative synthesis route for CDP-diacylglycerol that takes place in the endoplasmic reticulum. This second route may supplement this pathway. All membrane-localized enzymes are coloured dark green in the image. First, dihydroxyacetone phosphate (or glycerone phosphate) from glycolysis is used by the cytosolic enzyme glycerol-3-phosphate dehydrogenase [NAD(+)] to synthesize sn-glycerol 3-phosphate. Second, the mitochondrial outer membrane enzyme glycerol-3-phosphate acyltransferase esterifies an acyl-group to the sn-1 position of sn-glycerol 3-phosphate to form 1-acyl-sn-glycerol 3-phosphate (lysophosphatidic acid or LPA). Third, the enzyme 1-acyl-sn-glycerol-3-phosphate acyltransferase converts LPA into phosphatidic acid (PA or 1,2-diacyl-sn-glycerol 3-phosphate) by esterifying an acyl-group to the sn-2 position of the glycerol backbone. PA is then transferred to the inner mitochondrial membrane to continue cardiolipin synthesis. Fourth, magnesium-dependent phosphatidate cytidylyltransferase catalyzes the conversion of PA into CDP-diacylglycerol. Fifth, CDP-diacylglycerol--glycerol-3-phosphate 3-phosphatidyltransferase synthesizes phosphatidylglycerophosphate (PGP). Sixth, phosphatidylglycerophosphatase and protein-tyrosine phosphatase dephosphorylates PGP to form phosphatidylglycerol (PG). Last, cardiolipin synthase catalyzes the synthesis of cardiolipin by transferring a phosphatidyl group from a second CDP-diacylglycerol to PG. It requires a divalent metal cation cofactor.

Reactions among these elements
1. Dihydroxyacetone phosphate + NADH => Glycerol 3-phosphate + NAD; enzyme: Glycerol-3-phosphate dehydrogenase [NAD(+)], cytoplasmic (Gpd1)

Proteins
Glycerol-3-phosphate dehydrogenase [NAD(+)], cytoplasmic (Gpd1, P13707); Glycerol-3-phosphate dehydrogenase [NAD(+)], cytoplasmic (Gpd1, Q5DTS5); 1-Acyl-sn-glycerol-3-phosphate acyltransferase epsilon (Agpat5, Q9D1E8); 1-acyl-sn-glycerol-3-phosphate acyltransferase epsilon (Agpat5, Q8CGN6); Phosphatidate cytidylyltransferase 2 (Cds2, Q99L43); Phosphatidate cytidylyltransferase 2 (Cds2, Q6NSU1); CDP-diacylglycerol--glycerol-3-phosphate 3-phosphatidyltransferase, mitochondrial (Pgs1, Q8BHF7); CDP-diacylglycerol--glycerol-3-phosphate 3-phosphatidyltransferase, mitochondrial (Pgs1, Q8R4R7); Phosphatidylglycerophosphatase and protein-tyrosine phosphatase 1 (Ptpmt1, Q66GT5); Phosphatidylglycerophosphatase and protein-tyrosine phosphatase 1 (Ptpmt1, Q9D622); Glycerol-3-phosphate acyltransferase; Cardiolipin synthase

Genes in the diagram
Gpam, Crls1

Metabolites
CDP-DG(i-22:0/i-24:0); Coenzyme A; Cytidine monophosphate; Cytidine triphosphate; Dihydroxyacetone phosphate; Glycerol 3-phosphate; Hydrogen Ion; NAD; NADH; PG(16:0/16:0); Phosphate; Pyrophosphate; Undecanoyl-CoA; Water

References
PMID 3027100, PMID 3755721, PMID 3015943, PMID 1721057, PMID 16682971, PMID 16141072